Cholesterol metabolism in Homo sapiens
Subsystem of blankName (QuantitativeBiology/ai-hackathon-humangem), a genome-scale metabolic model of Homo sapiens. It holds 60 reactions and 31 genes.

reaction | equation | compartment | EC | gene rule | PMID
MAR01437: acetyl-CoA:acetoacetyl-CoA C-acetyltransferase (thioester-hydrolysing, carboxymethyl-forming) | acetoacetyl-CoA + acetyl-CoA + H2O => CoA + H+ + HMG-CoA | cytosol | 2.3.3.10 | HMGCS1 | 7913309, 11087424, 11108725, 1358203, 7893153
MAR01451: ATP:(R)-5-diphosphomevalonate carboxy-lyase (adding ATP | (R)-5-diphosphomevalonate + ATP => ADP + CO2 + isopentenyl-pPP + Pi | cytosol | 4.1.1.33 | MVD | 8626466, 11108725, 12121718, 12520181, 12736493, 12913254, 14972328, 15467276, 17180682, 8626466, 9375384
MAR01457: Dimethylallyl-diphosphate:isopentenyl-diphosphate dimethylallyltranstransferase | dimethylallyl-PP + isopentenyl-pPP => geranyl-PP + PPi | cytosol | 2.5.1.1, 2.5.1.10, 2.5.1.29 | GGPS1 or FDPS | 10026212, 9741684, 16684881, 11108725, 12121718, 17180682, 7295734, 8119922, 8188698
MAR01460: Geranyl-diphosphate:isopentenyl-diphosphate geranyltrans-transferase | geranyl-PP + isopentenyl-pPP => farnesyl-PP + PPi | cytosol | 2.5.1.1, 2.5.1.10, 2.5.1.29 | GGPS1 or FDPS | 10026212, 9741684, 16684881, 11108725, 12121718, 17180682, 7295734, 8119922, 8188698
MAR11408: Farnesyltranstransferase | farnesyl-PP + isopentenyl-pPP => PPi + 2-Trans,6-Trans,10-Trans-Geranylgeranyl Diphosphate | cytosol | 2.5.1.29 | GGPS1 | 17477828, 17477829
MAR01531 | H+ + NADH + O2 + provitamin D3 => 27alpha-hydroxy-7-dehydrocholesterol + H2O + NAD+ | cytosol | 1.14.13.15 | CYP27A1 | 11254748, 12581873
MAR01570 | H+ + NADPH + zymosterol => cholestenol + NADP+ | cytosol | 1.3.1.72 | DHCR24 | 12162789, 9291139, 9638657
MAR01577: (S)-3-hydroxy-3-methylglutaryl-CoA acetoacetate-lyase (acetyl-CoA-forming) | HMG-CoA => acetoacetate + acetyl-CoA | mitochondria | 4.1.3.4 | HMGCL or HMGCLL1 | 8440722, 164460, 8440722
MAR01576: Acetoacetate:CoA ligase (AMP-forming) | acetoacetate + ATP + CoA => acetoacetyl-CoA + AMP + PPi | mitochondria | 6.2.1.16 | AACS | 4073493
MAR03105: acetyl-CoA:acetyl-CoA C-acetyltransferase | acetoacetyl-CoA + CoA <=> 2 acetyl-CoA | peroxisome | 2.3.1.9 | ACAT2 | 10064897, 10806397, 1121274, 11330060, 15733928, 1679347, 16927236, 17236799, 1735445, 1979337, 3194209, 6131897, 6378901, 7911016, 8241273
MAR04630: (R)-Mevalonate:NADP+ oxidoreductase (CoA acylating) | 2 H+ + HMG-CoA + 2 NADPH => (R)-mevalonate + CoA + 2 NADP+ | peroxisome | 1.1.1.34 | HMGCR | 10698924, 11108725, 12454262, 3745272, 3883347
MAR01520: Mevalonate Kinase (ATP) | (R)-mevalonate + ATP => ADP + H+ + (R)-5-phosphomevalonate | peroxisome | 2.7.1.36 | MVK | 11111079
MAR01628: Phosphomevalonate Kinase | ATP + (R)-5-phosphomevalonate => ADP + (R)-5-diphosphomevalonate | peroxisome | 2.7.4.2 | PMVK | 11111079
MAR00441: Diphosphomevalonate Decarboxylase | ATP + (R)-5-diphosphomevalonate => ADP + CO2 + isopentenyl-pPP + Pi | peroxisome | 4.1.1.33 | MVD | 8188698
MAR00285: Dimethylallyltranstransferase | isopentenyl-pPP + dimethylallyl-PP => PPi + geranyl-PP | peroxisome | 2.5.1.1 | FDPS | 8188698
MAR01397: Geranyltranstransferase | isopentenyl-pPP + geranyl-PP => PPi + farnesyl-PP | peroxisome | 2.5.1.10 | FDPS | 8188698
MAR01468: Isopentenyl-Diphosphate D-Isomerase | isopentenyl-pPP <=> dimethylallyl-PP | peroxisome | 5.3.3.2 | IDI1 or IDI2 | 11111079
MAR01446: Hydroxymethylglutaryl Coenzyme A Reductase (Ir) | 2 H+ + 2 NADPH + HMG-CoA => CoA + 2 NADP+ + (R)-mevalonate | endoplasmic reticulum | 1.1.1.88 | HMGCR | 2991281
MAR01449: Hydroxymethylglutaryl Coenzyme A Lyase | HMG-CoA => acetyl-CoA + acetoacetate | peroxisome | 4.1.3.4 | HMGCL | 11111079
MAR01497: Cytochrome P450 Lanosterol 14-Alpha-Demethylase (NADP) | 2 H+ + lanosterol + 3 NADPH + 3 O2 => 4,4-dimethyl-5alpha-cholesta-8,14,24-trien-3beta-ol + formate + 4 H2O + 3 NADP+ | cytosol | 1.14.14.1 | CYP4F8 | 10405341
MAR01510: Lathosterol Oxidase | H+ + NADPH + O2 + lathosterol => 2 H2O + NADP+ + provitamin D3 | endoplasmic reticulum | 1.3.3.2 | SC5D or CYP7A1 | 10344195
MAR00228: 7-Dehydrocholesterol Reductase | H+ + NADPH + provitamin D3 => cholesterol + NADP+ | endoplasmic reticulum | 1.3.1.21 | DHCR7 | 15670717
MAR01578: Cholesterol Monooxygenase | cholesterol + H+ + NADPH + O2 <=> H2O + NADP+ + 20-hydroxycholesterol | mitochondria | - | - | 1525048
MAR01715: Squalene Synthase | H+ + NADPH + 2 farnesyl-PP => NADP+ + 2 PPi + squalene | endoplasmic reticulum | 2.5.1.21 | FDFT1 | 1318747
MAR01714: Squalene Epoxidase, Endoplasmic Reticular (NADP) | H+ + NADPH + O2 + squalene => H2O + NADP+ + squalene 2,3-oxide | endoplasmic reticulum | 1.14.99.7 | SQLE | 1964954
MAR01498: Lanosterol Synthase | squalene 2,3-oxide => lanosterol | endoplasmic reticulum | 5.4.99.7 | LSS | 17925399, 17925400, 18830876, 18830877
MAR02200: Lanosterol, NADPH:Oxygen Oxidoreductase (14-Methyl Cleaving) | 2 H+ + 3 NADPH + 3 O2 + lanosterol => formate + 4 H2O + 3 NADP+ + 4,4-dimethyl-5alpha-cholesta-8,14,24-trien-3beta-ol | endoplasmic reticulum | 1.14.13.70 | CYP51A1 | 11969204, 7946524
MAR00101: C-14 Sterol Reductase | H+ + NADPH + 4,4-dimethyl-5alpha-cholesta-8,14,24-trien-3beta-ol => NADP+ + 14-demethyllanosterol | endoplasmic reticulum | 1.3.1.70 | TM7SF2 | 11969204, 16784888, 7946524
MAR00116: C-4 Sterol Methyl Oxidase (4, 4-Dimethylzymosterol) | 3 H+ + 3 NADPH + 3 O2 + 14-demethyllanosterol => 4 H2O + 3 NADP+ + 4alpha-carboxy-4beta-methyl-5alpha-cholesta-8,24-dien-3beta-ol | endoplasmic reticulum | 4.2.1.17 | MSMO1 | -
MAR00113: C-3 Sterol Dehydrogenase (4-Methylzymosterol) | NADP+ + 4alpha-carboxy-4beta-methyl-5alpha-cholesta-8,24-dien-3beta-ol => CO2 + H+ + NADPH + 3-keto-4-methylzymosterol | endoplasmic reticulum | - | NSDHL | 10710235, 14506130
MAR00117: C-4 Methyl Sterol Oxidase | NADP+ + O2 + 3-keto-4-methylzymosterol => CO2 + H+ + NADPH + Zymosterol Intermediate 2 | endoplasmic reticulum | - | NSDHL | -
MAR00115: C-3 Sterol Keto Reductase (Zymosterol) | H+ + NADPH + Zymosterol Intermediate 2 => NADP+ + zymosterol | endoplasmic reticulum | 4.2.1.17 | HSD17B4 | 12829805
MAR00443: 3-Beta-Hydroxysteroid-Delta (8), Delta (7)-Isomerase | zymosterol => 5alpha-cholesta-7,24-dien-3beta-ol | endoplasmic reticulum | 5.3.3.5 | EBP | 10391219
MAR01508: Lathosterol Oxidase | H+ + NADPH + O2 + 5alpha-cholesta-7,24-dien-3beta-ol => 2 H2O + NADP+ + 7-dehydrodesmosterol | endoplasmic reticulum | 1.3.3.2 | SC5D | 10344195
MAR00227: 7-Dehydrocholesterol Reductase | H+ + NADPH + 7-dehydrodesmosterol => NADP+ + desmosterol | endoplasmic reticulum | 1.3.1.21 | DHCR7 | 9465114
MAR00222: 24-Dehydrocholesterol Reductase [Precursor] | FADH2 + desmosterol => cholesterol + FAD | endoplasmic reticulum | 2.3.1.42 | DHCR24 | 17984220, 19520779, 19520780
MAR08218: Desmosterol Reductase | H+ + NADPH + desmosterol => cholesterol + NADP+ | endoplasmic reticulum | - | DHCR24 | 17015489, 18216769, 6833883, 11229876
MAR02206: Lanosterol D24-Reductase | NADP+ + lathosterol <=> H+ + NADPH + 5alpha-cholesta-7,24-dien-3beta-ol | endoplasmic reticulum | 1.3.1.72 | DHCR24 | 7946524
MAR02337: Delta24-Sterol Reductase | H+ + NADPH + zymosterol <=> NADP+ + cholestenol | endoplasmic reticulum | 1.3.1.72 | DHCR24 | 12162789, 9291139, 9638657
MAR02339: 5Alpha-Cholest-7-En-3Beta-Ol Delta7-Delta8-Isomerase | lathosterol <=> cholestenol | endoplasmic reticulum | 5.3.3.5 | EBP | 10391219, 12133002, 4475632, 5810070
MAR00118: C-4 Methyl Sterol Oxidase | NAD+ + O2 + 3-keto-4-methylzymosterol => CO2 + H+ + NADH + Zymosterol Intermediate 2 | endoplasmic reticulum | - | MSMO1 or NSDHL | -
MAR02301: Hydroxysteroid (17-Beta) Dehydrogenase 7 | 3 H+ + NADP+ + 3-keto-4-methylzymosterol <=> NADPH + 4alpha-methylzymosterol | endoplasmic reticulum | 1.1.1.270 | HSD17B7 | 10544267, 12732193, 12829805
MAR02302: Biosynthesis of Steroids Enzyme Catalyzed | 2 H2O + 4alpha-methylzymosterol => CO2 + 6 H+ + zymosterol | endoplasmic reticulum | - | - | 11108725
MAR00114: C-3 Sterol Dehydrogenase (4-Methylzymosterol) | NAD+ + 4alpha-carboxy-4beta-methyl-5alpha-cholesta-8,24-dien-3beta-ol => CO2 + H+ + NADH + 3-keto-4-methylzymosterol | endoplasmic reticulum | - | NSDHL | 12829805
MAR02300: Methylsterol Monooxygenase | H+ + NADPH + 2 O2 + 14-demethyllanosterol => 2 H2O + NADP+ + 4alpha-carboxy-4beta-methyl-5alpha-cholesta-8,24-dien-3beta-ol | endoplasmic reticulum | 1.14.13.72 | - | 14653780, 6299366, 7430141
MAR02026: Farnesyl-Diphosphate:Farnesyl-Diphosphate Farnesyltransferase | 2 farnesyl-PP => PPi + presqualene-PP | endoplasmic reticulum | 2.5.1.21 | FDFT1 | 11108725, 1527001, 17180682, 7864626, 8509416
MAR02147: Presqualene Diphosphate:Farnesyl-Diphosphate Farnesyltransferase | H+ + NADPH + presqualene-PP => NADP+ + PPi + squalene | endoplasmic reticulum | 2.5.1.21 | FDFT1 | 10449533, 1527001, 7864626, 8509416
MAR03061: 7-Dehydrocholesterol Reductase | H+ + NADPH + 7-dehydrodesmosterol <=> NADP+ + desmosterol | nucleus | 1.3.1.21 | DHCR7 | 11111101
MAR03419 | H+ + NADPH + desmosterol <=> NADP+ + cholesterol | nucleus | 1.1.1.35 | - | 11111101
MAR03434: Delta14-Sterol Reductase | H+ + NADPH + 4,4-Dimethylcholesta-8(9),14-Dien-3Beta-Ol <=> NADP+ + 4,4-dimethyl-5alpha-cholesta-8-en-3-beta-ol | endoplasmic reticulum | 1.3.1.70 | TM7SF2 | 11111101
MAR03536 | 3 24,25-dihydrolanosterol + CO2 <=> 2 H2O + 3 4,4-Dimethylcholesta-8(9),14-Dien-3Beta-Ol + 4 One Carbon Unit | cytosol | - | - | 11111101
MAR03420: Delta14-Sterol Reductase | H+ + NADPH + 4,4-Dimethylcholesta-8(9),14-Dien-3Beta-Ol <=> 4,4-dimethyl-5alpha-cholesta-8-en-3-beta-ol + NADP+ | cytosol | 1.3.1.70 | TM7SF2 | 11111101
MAR03598 | CO2 + 3 lanosterol => 3 4,4-dimethyl-5alpha-cholesta-8,14,24-trien-3beta-ol + 2 H2O + 4 One Carbon Unit | cytosol | - | - | 11111101
MAR09942: Hydrolysis of 1-Gamma-Linolenoyl-Cholesterol, Cholesterol-Ester (18:3, Delta 6, 9, 12) | H2O + 1-Gamma-Linolenoyl-Cholesterol, Cholesterol-Ester (18:3, Delta 6, 9, 12) => cholesterol + gamma-linolenate + H+ | lysosome | 3.1.1.13 | LIPA or CEL | 377822
MAR09943: Hydrolysis of 1-Linoleoyl-Cholesterol, Cholesterol-Ester (18:2, Delta 9, 12) | H2O + 1-Linoleoyl-Cholesterol, Cholesterol-Ester (18:2, Delta 9, 12) => cholesterol + H+ + linoleate | lysosome | 3.1.1.13 | LIPA or CEL | 377822
MAR09944: Hydrolysis of 1-Vaccenoyl-Cholesterol, Cholesterol-Ester (18:1, Delta 11) | H2O + 1-Vaccenoyl-Cholesterol, Cholesterol-Ester (18:1, Delta 11) => cholesterol + cis-vaccenic acid + H+ | lysosome | 3.1.1.13 | LIPA or CEL | 377822
MAR09945: Hydrolysis of 1-Timnodnoyl-Cholesterol, Cholesterol-Ester (20:5, Delta 5, 8, 11, 14, 17) | H2O + 1-Timnodnoyl-Cholesterol, Cholesterol-Ester (20:5, Delta 5,8,11,14,17) => cholesterol + EPA + H+ | lysosome | 3.1.1.13 | LIPA or CEL | 377822
MAR09946: Hydrolysis of Cholesteryl Arachidonate, Cholesterol-Ester (20:4, Delta 5, 8, 11, 14) | H2O + Cholesteryl Arachidonate, Cholesterol-Ester (20:4, Delta 5,8,11,14) => arachidonate + cholesterol + H+ | lysosome | 3.1.1.13 | LIPA or CEL | 377822
MAR09947: Hydrolysis of Cholesteryl Docosahexanoate, Cholesterol-Ester (22:6, Delta 4, 7, 10, 13, 16, 19) | H2O + Cholesteryl Docosahexanoate, Cholesterol-Ester (22:6, Delta 4,7,10,13,16,19) => cholesterol + DHA + H+ | lysosome | 3.1.1.13 | LIPA or CEL | 377822
MAR11506: Formation of Mevalonate-Lactone | (R)-mevalonate + H+ => H2O + Mevalonate-Lactone | cytosol | - | - | 11522061